One subsystem of AGORA2 Prevotella oris C735, a genome-scale metabolic model of Prevotella oris C735, version 2.01: 11 reactions and 12 genes.
Reactions are grouped by the subsystem they have in other AGORA2 strains.

reaction | equation | compartment | EC | gene rule | PMID
Amylomaltase (maltotriose) | Maltose + maltotriose => D-glucose + Maltotetraose | cytoplasm | 2.4.1.25 | HMPREF0665_RS11315 | -
beta-glucosidase (methyl-alpha-D-glucoside) | H2O + alpha-Methyl-D-glucoside <=> D-glucose + methanol | cytoplasm | 3.2.1.21 | HMPREF0665_RS02430 or HMPREF0665_RS05490 or HMPREF0665_RS12105 or HMPREF0665_RS07990 | -
beta-glucosidase | H2O + beta-Methylglucoside <=> D-glucose + methanol | cytoplasm | 3.2.1.21 | HMPREF0665_RS05490 or HMPREF0665_RS02430 or HMPREF0665_RS07990 or HMPREF0665_RS12105 | -
Amylomaltase (maltotetraose) | Maltose + Maltotetraose => D-glucose + maltopentaose | cytoplasm | 2.4.1.25 | HMPREF0665_RS11315 | -
Amylomaltase (maltopentaose) | Maltose + maltopentaose => D-glucose + Maltohexaose | cytoplasm | 2.4.1.25 | HMPREF0665_RS11315 | -
Amylomaltase (maltohexaose) | Maltose + Maltohexaose => D-glucose + maltoheptaose | cytoplasm | 2.4.1.25 | HMPREF0665_RS11315 | -
1,4-beta-D-Glucan glucohydrolase | cellobiose + H2O => 2 D-glucose | cytoplasm | 3.2.1.21 | HMPREF0665_RS07990 or HMPREF0665_RS12105 or HMPREF0665_RS05490 or HMPREF0665_RS02430 | -
beta-fructofuranosidase | H2O + Sucrose 6-phosphate => D-Fructose + D-Glucose 6-phosphate | cytoplasm | 3.2.1.26 | HMPREF0665_RS08535 | -
glycogen phosphorylase | Glycogen + phosphate => D-Glucose 1-phosphate | cytoplasm | - | HMPREF0665_RS12080 | -
Alpha-Glucosidase | H2O + Maltose => 2 D-glucose | cytoplasm | 3.2.1.20 | HMPREF0665_RS05045 or HMPREF0665_RS13425 or HMPREF0665_RS11610 or HMPREF0665_RS06955 | -
Alpha, Alpha-Trehalase | H2O + Trehalose => 2 D-glucose | cytoplasm | 3.2.1.28 | HMPREF0665_RS05440 | -

Genes: HMPREF0665_RS11315, HMPREF0665_RS07990, HMPREF0665_RS12105, HMPREF0665_RS05490, HMPREF0665_RS02430, HMPREF0665_RS08535, HMPREF0665_RS12080, HMPREF0665_RS05045, HMPREF0665_RS13425, HMPREF0665_RS11610, HMPREF0665_RS06955, HMPREF0665_RS05440

Subsystem: Starch and sucrose metabolism